2702.165 (emmamglass/Gardnerella_Pangenome): Glycerophospholipid metabolism
Organism: Gardnerella vaginalis
6 reactions and 5 genes.
The model file names no subsystems; reactions are grouped by the subsystem or pathway that their identifiers have in BiGG, VMH, KEGG or MetaCyc, so a group may be only a fragment of its pathway.
Gene identifiers with a prefix, such as gvg:HMPREF0421_20811, appear to be sequence matches in KEGG and can belong to other species.

1. CTP:phosphatidate cytidyltransferase (rxn06043_c), EC 2.7.7.41
   CTP + 1,2-diacyl-sn-glycerol 3-phosphate ⇌ PPi + CDP-diacylglycerol  (cytosol)
   Genes: gvg:HMPREF0421_20811

2. CDPdiacylglycerol:sn-glycerol-3-phosphate 3-phosphatidyltransferase (rxn06045_c), EC 2.7.8.5
   CDP-diacylglycerol + Glycerol-3-phosphate ⇌ CMP + Phosphatidylglycerophosphate + H+  (cytosol)
   Genes: gvg:HMPREF0421_20870 or gvh:HMPREF9231_0710

3. Cdp-Diacylglycerol:Phosphatidylglycerol 3-Phosphatidyltransferase (rxn06081_c), EC 2.7.8.-
   Phosphatidylglycerol + CDP-diacylglycerol ⇌ Cardiolipin + CMP + H+  (cytosol)
   Genes: gvg:HMPREF0421_20814

4. 1.1.1.8-RXN (rxn37873_c), EC 1.1.1.94
   NAD + Glycerol-3-phosphate ⇌ NADH + H+ + Glycerone-phosphate  (cytosol)
   Genes: gvh:HMPREF9231_1244

5. Glycerol-3-Phosphate Dehydrogenase (Nad(P)+)-(Nadp) (rxn31786_c), EC 1.1.1.94
   NADP + Glycerol-3-phosphate ⇌ NADPH + H+ + Glycerone-phosphate  (cytosol)
   Genes: gvh:HMPREF9231_1244

6. 2,3-bis-(O-phytany)l-sn-glycerol 1-phosphate:NADP+ oxidoreductase (rxn40158_c)
   2,3-Bis-O-(geranylgeranyl)glycerol 1-phosphate + 8 NADPH + 8 H+ → (2S)-2,3-bis{[(3R,7R,11R)-3,7,11,15-tetramethylhexadecyl]oxy}propyl phosphate + 8 NADP  (cytosol)